Organism: Saccharomyces cerevisiae S288C
Source: YMDB

## Reactions of these enzymes among the pathway's metabolites
1. PA(10:0/14:1(9Z)) + Hydrogen Ion + Cytidine triphosphate => Pyrophosphate + CDP-DG(10:0/14:1(9Z)); enzyme: Phosphatidate cytidylyltransferase (CDS1), Phosphatidate cytidylyltransferase, mitochondrial (TAM41)
2. CDP-DG(10:0/14:1(9Z)) + Glycerol 3-phosphate => PGP(16:0/16:0) + Hydrogen Ion + Cytidine monophosphate; enzyme: CDP-diacylglycerol--glycerol-3-phosphate 3-phosphatidyltransferase (PGS1)
3. PGP(16:0/16:0) + water => phosphate + PG(16:0/16:0); enzyme: Phosphatidylglycerophosphatase GEP4, mitochondrial (GEP4)
4. PG(16:0/16:0) + CDP-DG(16:0/28:1(9Z)) => Cytidine monophosphate + Hydrogen Ion + CL(10:0/14:1(9Z)/16:0/28:1(9Z)); enzyme: Cardiolipin synthase (CRD1)
5. CL(10:0/14:1(9Z)/16:0/28:1(9Z)) => 1-MLCL(0:0/10:0/14:1(9Z)/16:0); enzyme: Cld1p (N1P9W4)
6. 2-MLCL(10:0/14:1(9Z)/16:0/0:0) => CL(10:0/14:1(9Z)/16:0/28:1(9Z)); enzyme: Taz1p (N1NWI7)

## Proteins
Probable 1-acyl-sn-glycerol-3-phosphate acyltransferase (SLC1, YDL052C, P33333); Glycerol-3-phosphate O-acyltransferase 1 (GPT1, YBL011W, P32784); Glycerol-3-phosphate O-acyltransferase 2 (GPT2, YKR067W, P36148); Lysophospholipid acyltransferase (ALE1, YOR175C, Q08548); CDP-diacylglycerol--glycerol-3-phosphate 3-phosphatidyltransferase (PGS1, YCL004W, P25578); Phosphatidate cytidylyltransferase (CDS1, YBR029C, P38221); Cardiolipin synthase (CRD1, YDL142C, Q07560); Lipase 5 (TGL5, YOR081C, Q12043); Lipase 4 (TGL4, YKR089C, P36165); Phosphatidylglycerophosphatase GEP4, mitochondrial (GEP4, YHR100C, P38812); Taz1p (N1NWI7); Cld1p (N1P9W4); Mitochondrial distribution and morphology protein 35 (MDM35, YKL053C-A, O60200); Mitochondrial distribution and morphology protein 10 (MDM10, YAL010C, P18409); Maintenance of mitochondrial morphology protein 1 (MMM1, YLL006W, P41800); Mitochondrial distribution and morphology protein 34 (MDM34, YGL219C, P53083); Phosphatidate cytidylyltransferase, mitochondrial (TAM41, YGR046W, P53230); Protein UPS1, mitochondrial (UPS1, YLR193C, Q05776); Lysophosphatidic acid:oleoyl-CoA acyltransferase 1 (LOA1, YPR139C, Q06508); Mitochondrial distribution and morphology protein 12 (MDM12, YOL009C, Q92328)

## Metabolites
Coenzyme A; Glycerol 3-phosphate; Pyrophosphate; LPA(16:0/0:0); Cytidine triphosphate; Palmityl-CoA; Dihydroxyacetone phosphate; Cytidine monophosphate; NADPH; NADP; hexadec-2-enoyl-CoA; palmitoyl-CoA; hydron; water; phosphate; PA(16:0/16:1(9Z)); CL(10:0/14:1(9Z)/16:0/28:1(9Z)); 1-MLCL(0:0/10:0/14:1(9Z)/16:0); 2-MLCL(10:0/14:1(9Z)/16:0/0:0); CDP-DG(10:0/14:1(9Z)); CDP-DG(16:0/28:1(9Z)); PA(10:0/14:1(9Z)); PGP(16:0/16:0); PG(16:0/16:0); Glycerone phosphate

Pathway: Cardiolipin Biosynthesis CL(10:0/14:1(9Z)/16:0/28:1(9Z)) (PW004579)